filtered-Reactions.tbl (DriesClose/Validation-PaRMMoSaHN): L-leucine degradation III
Organism: an organism or community that the file does not name
20 reactions and 6 genes.

1. Ethanol:NAD+ oxidoreductase, EC 1.1.1.1
   NAD + Ethanol <-> H+ + NADH + Acetaldehyde  (cytosol)
   Genes: KMAKEL_11665

2. Glycerol:NAD+ oxidoreductase, EC 1.1.1.1
   NAD + Glycerol <-> H+ + NADH + D-Glyceraldehyde  (cytosol)
   Genes: KMAKEL_11665

3. L-Leucine:2-oxoglutarate aminotransferase, EC 2.6.1.42
   2-Oxoglutarate + L-Leucine <-> L-Glutamate + 4MOP  (cytosol)
   Genes: KMAKEL_03075

4. L-Valine:2-oxoglutarate aminotransferase, EC 2.6.1.42
   2-Oxoglutarate + L-Valine <-> L-Glutamate + 3-Methyl-2-oxobutanoate  (cytosol)
   Genes: KMAKEL_03075

5. L-Isoleucine:2-oxoglutarate aminotransferase, EC 2.6.1.42
   2-Oxoglutarate + L-Isoleucine <-> L-Glutamate + 3MOP  (cytosol)
   Genes: KMAKEL_03075

6. Retinol:NAD+ oxidoreductase, EC 1.1.1.1
   NAD + Retinol <-> H+ + NADH + Retinal  (cytosol)
   Genes: KMAKEL_11665

7. Propane-1,3-diol:NAD+ 1-oxidoreductase, EC 1.1.1.1
   H+ + NADH + Propanal <-> NAD + Optal  (cytosol)
   Genes: KMAKEL_07150 or KMAKEL_11665 or KMAKEL_13690 or KMAKEL_18435 or KMAKEL_18440

8. Phenylethylalcohol:NAD+ oxidoreductase, EC 1.1.1.1
   NAD + 2-phenylethanol <-> H+ + NADH + alpha-Tolualdehyde  (cytosol)
   Genes: KMAKEL_11665

9. 4-Hydroxyphenylethanol:NAD+ oxidoreductase, EC 1.1.1.1
   NAD + Tyrosol <-> H+ + NADH + 4-Hydroxyphenylacetaldehyde  (cytosol)
   Genes: KMAKEL_11665

10. rxn03282, EC 1.1.1.1
   NAD + 5beta-Cholestane-3alpha,7alpha,26-triol <-> H+ + NADH + 3alpha,7alpha-Dihydroxy-5beta-cholestan-26-al  (cytosol)
   Genes: KMAKEL_11665

11. 3,4-Dihydroxyphenylethyleneglycol:NAD+ oxidoreductase, EC 1.1.1.1
   NAD + 3,4-Dihydroxyphenylethyleneglycol <-> H+ + NADH + 3,4-Dihydroxymandelaldehyde  (cytosol)
   Genes: KMAKEL_11665

12. 3-Methylbutanol:NAD(P) oxidoreductase, EC 1.1.1.1
   NAD + Isoamyl alcohol <-> H+ + NADH + 3-Methylbutanal  (cytosol)
   Genes: KMAKEL_11665

13. 1-hydroxymethylnaphthalene:NAD+ oxidoreductase, EC 1.1.1.1
   NAD + 1-Naphthalenemethanol <-> H+ + NADH + 1-Naphthaldehyde  (cytosol)
   Genes: KMAKEL_11665

14. (2-naphthyl)methanol:NAD+ oxidoreductase, EC 1.1.1.1
   NAD + (2-Naphthyl)methanol <-> H+ + NADH + 2-Naphthaldehyde  (cytosol)
   Genes: KMAKEL_11665

15. Trichloroethanol:NAD+ oxidoreductase, EC 1.1.1.1
   H+ + NADH + Chloral hydrate -> H2O + NAD + Trichloroethanol  (cytosol)
   Genes: KMAKEL_11665

16. alcophosphamide:NAD+ oxidoreductase, EC 1.1.1.1
   H+ + NADH + Aldophosphamide <-> NAD + Alcophosphamide  (cytosol)
   Genes: KMAKEL_11665

17. 2-phenyl-1,3-propanediol monocarbamate:NAD+ oxidoreductase, EC 1.1.1.1
   NAD + 2-Phenyl-1,3-propanediol monocarbamate <-> H+ + NADH + 3-Carbamoyl-2-phenylpropionaldehyde  (cytosol)
   Genes: KMAKEL_11665

18. 4-hydroxy-5-phenyltetrahydro-1,3-oxazin-2-one:NAD+ oxidoreductase, EC 1.1.1.1
   NAD + 4-Hydroxy-5-phenyltetrahydro-1,3-oxazin-2-one <-> H+ + NADH + 5-Phenyl-1,3-oxazinane-2,4-dione  (cytosol)
   Genes: KMAKEL_11665

19. trans-3-Chloro-2-propene-1-ol:NAD+ oxidoreductase, EC 1.1.1.1
   NAD + trans-3-Chloro-2-propene-1-ol <-> H+ + NADH + 3-Chloroallyl aldehyde  (cytosol)
   Genes: KMAKEL_11665

20. cis-3-Chloro-2-propene-1-ol:NAD+ oxidoreductase, EC 1.1.1.1
   NAD + cis-3-Chloro-2-propene-1-ol <-> H+ + NADH + cis-3-Chloroallyl aldehyde  (cytosol)
   Genes: KMAKEL_11665

Genes: KMAKEL_11665, KMAKEL_03075, KMAKEL_07150, KMAKEL_13690, KMAKEL_18435, KMAKEL_18440